4-aminobutanoate degradation V in Brevibacterium linens
Subsystem of Brevibacterium_linens_Metacyc (JunGeng/Microbiota-D3), a genome-scale metabolic model of Brevibacterium linens. It holds 3 reactions and 3 genes.

1. butyryl-CoA dehydrogenase;butanoyl-CoA dehydrogenase (BUTYRYL-COA-DEHYDROGENASE-RXN), EC 1.3.8.1
   butanoyl-CoA + ETF-Oxidized + H+ ⇌ crotonyl-CoA + ETF-Reduced  (system)
   Genes: WP_039206273.1
   Evidence: PMID 13130521, 13319294, 13130522, 7601336

2. glutamate dehydrogenase (NAD-dependent);NAD-dependent glutamate dehydrogenase (GLUTAMATE-DEHYDROGENASE-RXN), EC 1.4.1.2
   L-glutamate + NAD+ + H2O → 2-oxoglutarate + ammonium + NADH + H+  (system)
   Genes: WP_062861952.1

3. 4-aminobutyrate transaminase;gamma-aminobutyrate transaminase;4-aminobutyrate aminotransferase (GABATRANSAM-RXN), EC 2.6.1.19
   2-oxoglutarate + 4-aminobutanoate ⇌ L-glutamate + succinate semialdehyde  (system)
   Genes: WP_082819464.1